A KEGG organism pathway
Organism: Sphingomonas sp. FARSPH (Prokaryotes > Bacteria > Alphaproteobacteria > Sphingomonas)
The steps and any description are KEGG's general ones. This genome's genes are matched to them by orthology.

## Genes
- DM480_01040: tRNA-Met [K14230]
- DM480_05010: tRNA-Met [K14230]
- DM480_12000: tRNA-Met [K14230]
- DM480_14980: tRNA-Met [K14230]
- DM480_03520: molecular chaperone DnaK [K04043]
- groL (DM480_03895): chaperonin GroEL [K04077; EC 5.6.1.7]

Name of this pathway: Integrated stress response (ISR) signaling pathway - Sphingomonas sp. FARSPH
KEGG pathway sphf04156
Class: Cellular Processes > Cell growth and death
